A KEGG organism pathway
Organism: Methanosarcina sp. MTP4 (Prokaryotes > Archaea > Methanobacteriota > Methanosarcina)
Derived from the reference map by orthology, which does not show that the pathway is active here.

Reactions
- L-Tyrosine <=> 3-(4-Hydroxyphenyl)pyruvate. L-Tyrosine + 2-Oxoglutarate <=> 3-(4-Hydroxyphenyl)pyruvate + L-Glutamate (R00734, EC 2.6.1.1, 2.6.1.9). Catalysed by aspartate aminotransferase: MSMTP_1090, MSMTP_2179; histidinol-phosphate aminotransferase: MSMTP_3152.
- L-Tyrosine => Tyramine. L-Tyrosine <=> Tyramine + CO2 (R00736, EC 4.1.1.25). Catalysed by tyrosine decarboxylase / aspartate 1-decarboxylase: MSMTP_3249.
- Succinate semialdehyde => Succinate. Succinate semialdehyde + NAD+ + H2O <=> Succinate + NADH + H+ (R00713, EC 1.2.1.16). Catalysed by succinate-semialdehyde dehydrogenase / glutarate-semialdehyde dehydrogenase: MSMTP_2149.
- Succinate semialdehyde => Succinate. Succinate semialdehyde + NADP+ + H2O <=> Succinate + NADPH + H+ (R00714, EC 1.2.1.16, 1.2.1.79). Catalysed by succinate-semialdehyde dehydrogenase / glutarate-semialdehyde dehydrogenase: MSMTP_2149.

This pathway is Tyrosine metabolism - Methanosarcina sp. MTP4.
KEGG pathway metm00350
Class: Metabolism > Amino acid metabolism
